A KEGG organism pathway
Organism: Sphingosinithalassobacter sp. LHW66-3 (Prokaryotes > Bacteria > Alphaproteobacteria > Sphingosinithalassobacter)
Projected from a reference pathway through KEGG orthologs, so not all of it need apply to this organism.
Only part of this genome's gene assignments is listed here.

Reaction sequence 1 (genes listed for only part of it):
(1) IMP <=> N6-(1,2-Dicarboxyethyl)-AMP. Reaction R01135.
(2) N6-(1,2-Dicarboxyethyl)-AMP <=> AMP. N6-(1,2-Dicarboxyethyl)-AMP <=> Fumarate + AMP (R01083, EC 4.3.2.2). Catalysed by adenylosuccinate lyase: purB (ACQ450_14050).
(3) AMP => ADP. Reaction R00127 or R00333.
(4) ADP <=> ATP. ATP + NDP <=> ADP + Nucleoside triphosphate (R00331, EC 2.7.4.6). Catalysed by nucleoside-diphosphate kinase: ndk (ACQ450_03280).

Reaction sequence 2 (genes listed for only part of it):
(1) Nitrate <=> Nitrite. Reaction R00791 or R00794 or R00796 or R00798.
(2) Nitrite <=> Ammonia. Ammonia + 3 NAD+ + 2 H2O <=> Nitrite + 3 NADH + 3 H+ (R00787, EC 1.7.1.4). Catalysed by nitrite reductase [NAD(P)H] large subunit: nirB (ACQ450_03705). Alternatively: Ammonia + 3 NADP+ + 2 H2O <=> Nitrite + 3 NADPH + 3 H+ (R00789, EC 1.7.1.4). Catalysed by nitrite reductase [NAD(P)H] large subunit: nirB.

Reaction sequence 3 (genes listed for only part of it):
(1) ADP <=> dADP. Reaction R02017.
(2) dADP <=> dATP. ATP + dADP <=> ADP + dATP (R01137, EC 2.7.4.6). Catalysed by nucleoside-diphosphate kinase: ndk.
(3) New starting compound: GDP <=> dGDP. Reaction R02019.
(4) dGDP <=> dGTP. ATP + dGDP <=> ADP + dGTP (R01857, EC 2.7.4.6). Catalysed by nucleoside-diphosphate kinase: ndk.
(5) New starting compound: CDP <=> dCDP. Reaction R02024.
(6) dCDP <=> dCTP. ATP + dCDP <=> ADP + dCTP (R02326, EC 2.7.4.6). Catalysed by nucleoside-diphosphate kinase: ndk.
(7) New starting compound: UDP <=> dUDP. Reaction R02018.
(8) dUDP <=> dUTP. ATP + dUDP <=> ADP + dUTP (R02331, EC 2.7.4.6). Catalysed by nucleoside-diphosphate kinase: ndk.

Reaction sequence 4 (genes listed for only part of it):
(1) IMP <=> Xanthosine 5'-phosphate. Reaction R01130.
(2) Xanthosine 5'-phosphate <=> GMP. ATP + Xanthosine 5'-phosphate + Ammonia <=> AMP + Diphosphate + GMP (R01230, EC 6.3.5.2). Catalysed by GMP synthase (glutamine-hydrolysing): guaA (ACQ450_06365). Alternatively: ATP + Xanthosine 5'-phosphate + L-Glutamine + H2O <=> AMP + Diphosphate + GMP + L-Glutamate (R01231, EC 6.3.5.2). Catalysed by GMP synthase (glutamine-hydrolysing): guaA.
(3) GMP <=> GDP. Reaction R00332.
(4) GDP <=> GTP. ATP + GDP <=> ADP + GTP (R00330, EC 2.7.4.6). Catalysed by nucleoside-diphosphate kinase: ndk.

Reaction sequence 5 (genes listed for only part of it):
(1) Glycine + Lipoylprotein <=> [Protein]-S8-aminomethyldihydrolipoyllysine + CO2. Reaction R03425.
(2) [Protein]-S8-aminomethyldihydrolipoyllysine + Tetrahydrofolate <=> Dihydrolipoylprotein + 5,10-Methylenetetrahydrofolate + Ammonia (R04125, EC 2.1.2.10). Catalysed by glycine cleavage system T protein (aminomethyltransferase): gcvT (ACQ450_14480).
(3) Dihydrolipoylprotein <=> Lipoylprotein. Dihydrolipoylprotein + NAD+ <=> Lipoylprotein + NADH + H+ (R03815, EC 1.8.1.4). Catalysed by dihydrolipoyl dehydrogenase: lpdA (ACQ450_06570), lpdA (ACQ450_12545).
(4) From the substrate of step 2: Glycine + Tetrahydrofolate <=> Ammonia + 5,10-Methylenetetrahydrofolate. Glycine + Tetrahydrofolate + NAD+ <=> 5,10-Methylenetetrahydrofolate + Ammonia + CO2 + NADH + H+ (R01221, EC 1.4.1.27). Catalysed by dihydrolipoyl dehydrogenase: lpdA; glycine cleavage system T protein (aminomethyltransferase): gcvT.

Reaction sequence 6 (genes listed for only part of it):
(1) L-Methionine <=> S-Adenosyl-L-methionine. Orthophosphate + Diphosphate + S-Adenosyl-L-methionine <=> ATP + L-Methionine + H2O (R00177, EC 2.5.1.6). Catalysed by S-adenosylmethionine synthetase: metK (ACQ450_13130).
(2) S-Adenosyl-L-methionine <=> S-Adenosyl-L-homocysteine. Reaction R04858.
(3) S-Adenosyl-L-homocysteine <=> L-Homocysteine. S-Adenosyl-L-homocysteine + H2O <=> Adenosine + L-Homocysteine (R00192, EC 3.13.2.1). Catalysed by adenosylhomocysteinase: ahcY (ACQ450_04540).
(4) L-Serine + L-Homocysteine <=> L-Cystathionine. Reaction R01290.

Further reactions:
- Acetyl-[acyl-carrier protein] + Malonyl-[acyl-carrier protein] <=> Acetoacetyl-[acp]. Acetyl-[acyl-carrier protein] + Malonyl-[acyl-carrier protein] <=> Acetoacetyl-[acp] + CO2 + Acyl-carrier protein (R04355, EC 2.3.1.179). Catalysed by 3-oxoacyl-[acyl-carrier-protein] synthase II: fabF (ACQ450_03610).
- But-2-enoyl-[acyl-carrier protein] <=> Butyryl-[acp]. Butyryl-[acp] + NAD+ <=> But-2-enoyl-[acyl-carrier protein] + NADH + H+ (R04429, EC 1.3.1.9). Catalysed by enoyl-[acyl-carrier protein] reductase I: fabI (ACQ450_09330).
- But-2-enoyl-[acyl-carrier protein] <=> Butyryl-[acp]. Butyryl-[acp] + NADP+ <=> But-2-enoyl-[acyl-carrier protein] + NADPH + H+ (R04430, EC 1.3.1.10). Catalysed by enoyl-[acyl-carrier protein] reductase I: fabI.
- Butyryl-[acp] + Malonyl-[acyl-carrier protein] <=> 3-Oxohexanoyl-[acp]. Butyryl-[acp] + Malonyl-[acyl-carrier protein] <=> 3-Oxohexanoyl-[acp] + CO2 + Acyl-carrier protein (R04952, EC 2.3.1.179). Catalysed by 3-oxoacyl-[acyl-carrier-protein] synthase II: fabF.
- trans-Hex-2-enoyl-[acp] <=> Hexanoyl-[acp]. Hexanoyl-[acp] + NAD+ <=> trans-Hex-2-enoyl-[acp] + NADH + H+ (R04955, EC 1.3.1.9). Catalysed by enoyl-[acyl-carrier protein] reductase I: fabI.
- trans-Hex-2-enoyl-[acp] <=> Hexanoyl-[acp]. Hexanoyl-[acp] + NADP+ <=> trans-Hex-2-enoyl-[acp] + NADPH + H+ (R04956, EC 1.3.1.10). Catalysed by enoyl-[acyl-carrier protein] reductase I: fabI.
- Hexanoyl-[acp] + Malonyl-[acyl-carrier protein] <=> 3-Oxooctanoyl-[acp]. Hexanoyl-[acp] + Malonyl-[acyl-carrier protein] <=> 3-Oxooctanoyl-[acp] + CO2 + Acyl-carrier protein (R04957, EC 2.3.1.179). Catalysed by 3-oxoacyl-[acyl-carrier-protein] synthase II: fabF.
- trans-Oct-2-enoyl-[acp] <=> Octanoyl-[acp]. Octanoyl-[acp] + NAD+ <=> trans-Oct-2-enoyl-[acp] + NADH + H+ (R04958, EC 1.3.1.9). Catalysed by enoyl-[acyl-carrier protein] reductase I: fabI.
- trans-Oct-2-enoyl-[acp] <=> Octanoyl-[acp]. Octanoyl-[acp] + NADP+ <=> trans-Oct-2-enoyl-[acp] + NADPH + H+ (R04959, EC 1.3.1.10). Catalysed by enoyl-[acyl-carrier protein] reductase I: fabI.
- Octanoyl-[acp] + Malonyl-[acyl-carrier protein] <=> 3-Oxodecanoyl-[acp]. Octanoyl-[acp] + Malonyl-[acyl-carrier protein] <=> 3-Oxodecanoyl-[acp] + CO2 + Acyl-carrier protein (R04960, EC 2.3.1.179). Catalysed by 3-oxoacyl-[acyl-carrier-protein] synthase II: fabF.
- trans-Dec-2-enoyl-[acp] <=> Decanoyl-[acp]. Decanoyl-[acp] + NAD+ <=> trans-Dec-2-enoyl-[acp] + NADH + H+ (R04961, EC 1.3.1.9). Catalysed by enoyl-[acyl-carrier protein] reductase I: fabI.
- trans-Dec-2-enoyl-[acp] <=> Decanoyl-[acp]. Decanoyl-[acp] + NADP+ <=> trans-Dec-2-enoyl-[acp] + NADPH + H+ (R04962, EC 1.3.1.10). Catalysed by enoyl-[acyl-carrier protein] reductase I: fabI.
- Decanoyl-[acp] + Malonyl-[acyl-carrier protein] <=> 3-Oxododecanoyl-[acp]. Decanoyl-[acp] + Malonyl-[acyl-carrier protein] <=> 3-Oxododecanoyl-[acp] + CO2 + Acyl-carrier protein (R04963, EC 2.3.1.179). Catalysed by 3-oxoacyl-[acyl-carrier-protein] synthase II: fabF.
- trans-Dodec-2-enoyl-[acp] <=> Dodecanoyl-[acyl-carrier protein]. Dodecanoyl-[acyl-carrier protein] + NAD+ <=> trans-Dodec-2-enoyl-[acp] + NADH + H+ (R04724, EC 1.3.1.9). Catalysed by enoyl-[acyl-carrier protein] reductase I: fabI.
- trans-Dodec-2-enoyl-[acp] <=> Dodecanoyl-[acyl-carrier protein]. Dodecanoyl-[acyl-carrier protein] + NADP+ <=> trans-Dodec-2-enoyl-[acp] + NADPH + H+ (R04725, EC 1.3.1.10). Catalysed by enoyl-[acyl-carrier protein] reductase I: fabI.
- Dodecanoyl-[acyl-carrier protein] + Malonyl-[acyl-carrier protein] <=> 3-Oxotetradecanoyl-[acp]. Dodecanoyl-[acyl-carrier protein] + Malonyl-[acyl-carrier protein] <=> 3-Oxotetradecanoyl-[acp] + CO2 + Acyl-carrier protein (R04726, EC 2.3.1.179). Catalysed by 3-oxoacyl-[acyl-carrier-protein] synthase II: fabF.
- trans-Tetradec-2-enoyl-[acp] <=> Tetradecanoyl-[acp]. Tetradecanoyl-[acp] + NAD+ <=> trans-Tetradec-2-enoyl-[acp] + NADH + H+ (R04966, EC 1.3.1.9). Catalysed by enoyl-[acyl-carrier protein] reductase I: fabI.
- trans-Tetradec-2-enoyl-[acp] <=> Tetradecanoyl-[acp]. Tetradecanoyl-[acp] + NADP+ <=> trans-Tetradec-2-enoyl-[acp] + NADPH + H+ (R04967, EC 1.3.1.10). Catalysed by enoyl-[acyl-carrier protein] reductase I: fabI.
- Tetradecanoyl-[acp] + Malonyl-[acyl-carrier protein] <=> 3-Oxohexadecanoyl-[acp]. Tetradecanoyl-[acp] + Malonyl-[acyl-carrier protein] <=> 3-Oxohexadecanoyl-[acp] + CO2 + Acyl-carrier protein (R04968, EC 2.3.1.179). Catalysed by 3-oxoacyl-[acyl-carrier-protein] synthase II: fabF.
- trans-Hexadec-2-enoyl-[acp] <=> Hexadecanoyl-[acp]. Hexadecanoyl-[acp] + NAD+ <=> trans-Hexadec-2-enoyl-[acp] + NADH + H+ (R04969, EC 1.3.1.9). Catalysed by enoyl-[acyl-carrier protein] reductase I: fabI.
- trans-Hexadec-2-enoyl-[acp] <=> Hexadecanoyl-[acp]. Hexadecanoyl-[acp] + NADP+ <=> trans-Hexadec-2-enoyl-[acp] + NADPH + H+ (R04970, EC 1.3.1.10). Catalysed by enoyl-[acyl-carrier protein] reductase I: fabI.
- Acetyl-CoA <=> Malonyl-CoA. ATP + Acetyl-CoA + HCO3- <=> ADP + Orthophosphate + Malonyl-CoA (R00742, EC 6.4.1.2). Catalysed by acetyl-CoA carboxylase, biotin carboxylase subunit: accC (ACQ450_06250).
- (R)-Methylmalonyl-CoA <=> Succinyl-CoA (R00833, EC 5.4.99.2). Catalysed by methylmalonyl-CoA mutase: scpA (ACQ450_04000).
- Fumarate <=> (S)-Malate. (S)-Malate <=> Fumarate + H2O (R01082, EC 4.2.1.2). Catalysed by fumarate hydratase, class II: fumC (ACQ450_07025).
- Pyruvate <=> Phosphoenolpyruvate. ATP + Pyruvate + Orthophosphate <=> AMP + Phosphoenolpyruvate + Diphosphate (R00206, EC 2.7.9.1). Catalysed by pyruvate, orthophosphate dikinase: ppdK (ACQ450_14400).
- Succinate <=> Succinyl-CoA. ATP + Succinate + CoA <=> ADP + Orthophosphate + Succinyl-CoA (R00405, EC 6.2.1.5). Catalysed by succinyl-CoA synthetase alpha subunit: sucD (ACQ450_12565); succinyl-CoA synthetase beta subunit: sucC (ACQ450_10475).
- 2-Oxoglutarate <=> L-Glutamate. L-Glutamate + NADP+ + H2O <=> 2-Oxoglutarate + Ammonia + NADPH + H+ (R00248, EC 1.4.1.13). Catalysed by glutamate synthase (NADPH) large chain: gltB (ACQ450_11205).
- 3-Phospho-D-glyceroyl phosphate <=> D-Glyceraldehyde 3-phosphate. D-Glyceraldehyde 3-phosphate + Orthophosphate + NAD+ <=> 3-Phospho-D-glyceroyl phosphate + NADH + H+ (R01061, EC 1.2.1.12). Catalysed by glyceraldehyde 3-phosphate dehydrogenase (phosphorylating): gap (ACQ450_03120).
- Uroporphyrinogen III <=> Precorrin 2. 2 S-Adenosyl-L-methionine + Uroporphyrinogen III <=> 2 S-Adenosyl-L-homocysteine + Precorrin 2 (R03194, EC 2.1.1.107). Catalysed by uroporphyrin-III C-methyltransferase: cobA (ACQ450_01650).
- 5'-Phosphoribosyl-N-formylglycinamide <=> 2-(Formamido)-N1-(5'-phosphoribosyl)acetamidine. ATP + 5'-Phosphoribosyl-N-formylglycinamide + L-Glutamine + H2O <=> ADP + Orthophosphate + 2-(Formamido)-N1-(5'-phosphoribosyl)acetamidine + L-Glutamate (R04463, EC 6.3.5.3). Catalysed by phosphoribosylformylglycinamidine synthase subunit PurS: purS (ACQ450_01500); phosphoribosylformylglycinamidine synthase subunit PurL: purL (ACQ450_06270).
- 2-(Formamido)-N1-(5'-phosphoribosyl)acetamidine <=> Aminoimidazole ribotide. ATP + 2-(Formamido)-N1-(5'-phosphoribosyl)acetamidine <=> ADP + Orthophosphate + Aminoimidazole ribotide (R04208, EC 6.3.3.1). Catalysed by phosphoribosylformylglycinamidine cyclo-ligase: purM (ACQ450_02305).
- 1-(5'-Phosphoribosyl)-5-amino-4-(N-succinocarboxamide)-imidazole <=> 1-(5'-Phosphoribosyl)-5-amino-4-imidazolecarboxamide. 1-(5'-Phosphoribosyl)-5-amino-4-(N-succinocarboxamide)-imidazole <=> Fumarate + 1-(5'-Phosphoribosyl)-5-amino-4-imidazolecarboxamide (R04559, EC 4.3.2.2). Catalysed by adenylosuccinate lyase: purB.
- 3-Phospho-D-glycerate <=> 2-Phospho-D-glycerate. 2-Phospho-D-glycerate <=> 3-Phospho-D-glycerate (R01518, EC 5.4.2.11). Catalysed by 2,3-bisphosphoglycerate-dependent phosphoglycerate mutase: gpmA (ACQ450_08240).
- Phosphoenolpyruvate <=> Pyruvate. ATP + Pyruvate <=> ADP + Phosphoenolpyruvate (R00200, EC 2.7.1.40). Catalysed by pyruvate kinase: pyk (ACQ450_08200).
- 3-(Imidazol-4-yl)-2-oxopropyl phosphate <=> L-Histidinol phosphate. L-Histidinol phosphate + 2-Oxoglutarate <=> 3-(Imidazol-4-yl)-2-oxopropyl phosphate + L-Glutamate (R03243, EC 2.6.1.9). Catalysed by histidinol-phosphate aminotransferase: hisC (ACQ450_10600).
- Malonyl-[acp] methyl ester <=> 3-Ketoglutaryl-[acp] methyl ester. Malonyl-[acp] methyl ester + Malonyl-[acyl-carrier protein] <=> 3-Ketoglutaryl-[acp] methyl ester + CO2 + Acyl-carrier protein (R10115, EC 2.3.1.179). Catalysed by 3-oxoacyl-[acyl-carrier-protein] synthase II: fabF.
- Enoylglutaryl-[acp] methyl ester <=> Glutaryl-[acp] methyl ester. Enoylglutaryl-[acp] methyl ester + NADPH + H+ <=> Glutaryl-[acp] methyl ester + NADP+ (R10118, EC 1.3.1.10). Catalysed by enoyl-[acyl-carrier protein] reductase I: fabI.
- Glutaryl-[acp] methyl ester <=> 3-Ketopimeloyl-[acp] methyl ester. Glutaryl-[acp] methyl ester + Malonyl-[acyl-carrier protein] <=> 3-Ketopimeloyl-[acp] methyl ester + CO2 + Acyl-carrier protein (R10119, EC 2.3.1.179). Catalysed by 3-oxoacyl-[acyl-carrier-protein] synthase II: fabF.
- Enoylpimeloyl-[acp] methyl ester <=> Pimeloyl-[acyl-carrier protein] methyl ester. Enoylpimeloyl-[acp] methyl ester + NADPH + H+ <=> Pimeloyl-[acyl-carrier protein] methyl ester + NADP+ (R10122, EC 1.3.1.10). Catalysed by enoyl-[acyl-carrier protein] reductase I: fabI.
- GTP <=> 2,5-Diamino-6-(5-phospho-D-ribosylamino)pyrimidin-4(3H)-one. GTP + 4 H2O <=> Formate + 2,5-Diamino-6-(5-phospho-D-ribosylamino)pyrimidin-4(3H)-one + 2 Orthophosphate (R00425, EC 3.5.4.25). Catalysed by 3,4-dihydroxy 2-butanone 4-phosphate synthase / GTP cyclohydrolase II: ribB (ACQ450_10530).
- D-Ribulose 5-phosphate <=> L-3,4-Dihydroxybutan-2-one 4-phosphate. D-Ribulose 5-phosphate <=> L-3,4-Dihydroxybutan-2-one 4-phosphate + Formate (R07281, EC 4.1.99.12). Catalysed by 3,4-dihydroxy 2-butanone 4-phosphate synthase / GTP cyclohydrolase II: ribB.
- 5-Amino-6-(1-D-ribitylamino)uracil + L-3,4-Dihydroxybutan-2-one 4-phosphate <=> 6,7-Dimethyl-8-(D-ribityl)lumazine. 5-Amino-6-(1-D-ribitylamino)uracil + L-3,4-Dihydroxybutan-2-one 4-phosphate <=> 6,7-Dimethyl-8-(D-ribityl)lumazine + 2 H2O + Orthophosphate (R04457, EC 2.5.1.78). Catalysed by 6,7-dimethyl-8-ribityllumazine synthase: ribH (ACQ450_10535).
- (2S,4S)-4-Hydroxy-2,3,4,5-tetrahydrodipicolinate <=> 2,3,4,5-Tetrahydrodipicolinate. 2,3,4,5-Tetrahydrodipicolinate + NAD+ + H2O <=> (2S,4S)-4-Hydroxy-2,3,4,5-tetrahydrodipicolinate + NADH + H+ (R04198, EC 1.17.1.8). Catalysed by 4-hydroxy-tetrahydrodipicolinate reductase: dapB (ACQ450_10670).
- (2S,4S)-4-Hydroxy-2,3,4,5-tetrahydrodipicolinate <=> 2,3,4,5-Tetrahydrodipicolinate. 2,3,4,5-Tetrahydrodipicolinate + NADP+ + H2O <=> (2S,4S)-4-Hydroxy-2,3,4,5-tetrahydrodipicolinate + NADPH + H+ (R04199, EC 1.17.1.8). Catalysed by 4-hydroxy-tetrahydrodipicolinate reductase: dapB.
- 2,3,4,5-Tetrahydrodipicolinate <=> N-Succinyl-2-L-amino-6-oxoheptanedioate. Succinyl-CoA + 2,3,4,5-Tetrahydrodipicolinate + H2O <=> CoA + N-Succinyl-2-L-amino-6-oxoheptanedioate (R04365, EC 2.3.1.117). Catalysed by 2,3,4,5-tetrahydropyridine-2,6-dicarboxylate N-succinyltransferase: dapD (ACQ450_08545).
- L-Homoserine <=> O-Succinyl-L-homoserine. Succinyl-CoA + L-Homoserine <=> CoA + O-Succinyl-L-homoserine (R01777, EC 2.3.1.46). Catalysed by homoserine O-acetyltransferase/O-succinyltransferase: metX (ACQ450_10590).
- L-Cystathionine <=> L-Homocysteine. L-Cystathionine + H2O <=> L-Homocysteine + Ammonia + Pyruvate (R01286, EC 4.4.1.13). Catalysed by cysteine-S-conjugate beta-lyase: metC (ACQ450_08625).
- 4-Methyl-2-oxopentanoate + Thiamin diphosphate <=> 3-Methyl-1-hydroxybutyl-ThPP + CO2 (R07601, EC 1.2.4.4). Catalysed by 2-oxoisovalerate dehydrogenase E1 component subunit alpha: ACQ450_09255.
- 3-Methyl-1-hydroxybutyl-ThPP + Enzyme N6-(lipoyl)lysine <=> [Dihydrolipoyllysine-residue (2-methylpropanoyl)transferase] S-(3-methylbutanoyl)dihydrolipoyllysine + Thiamin diphosphate (R07602, EC 1.2.4.4). Catalysed by 2-oxoisovalerate dehydrogenase E1 component subunit alpha: ACQ450_09255.
- Enzyme N6-(dihydrolipoyl)lysine <=> Enzyme N6-(lipoyl)lysine. Enzyme N6-(dihydrolipoyl)lysine + NAD+ <=> Enzyme N6-(lipoyl)lysine + NADH + H+ (R07618, EC 1.8.1.4). Catalysed by dihydrolipoyl dehydrogenase: lpdA.
- 2-C-Methyl-D-erythritol 2,4-cyclodiphosphate <=> 1-Hydroxy-2-methyl-2-butenyl 4-diphosphate. 2-C-Methyl-D-erythritol 2,4-cyclodiphosphate + 2 Reduced ferredoxin <=> 1-Hydroxy-2-methyl-2-butenyl 4-diphosphate + H2O + 2 Oxidized ferredoxin (R08689, EC 1.17.7.1). Catalysed by (E)-4-hydroxy-3-methylbut-2-enyl-diphosphate synthase: ispG (ACQ450_08080).
- 2-C-Methyl-D-erythritol 2,4-cyclodiphosphate <=> 1-Hydroxy-2-methyl-2-butenyl 4-diphosphate. 1-Hydroxy-2-methyl-2-butenyl 4-diphosphate + H2O + Oxidized flavodoxin <=> 2-C-Methyl-D-erythritol 2,4-cyclodiphosphate + Reduced flavodoxin (R10859, EC 1.17.7.3). Catalysed by (E)-4-hydroxy-3-methylbut-2-enyl-diphosphate synthase: ispG.
- Glycine <=> 5-Aminolevulinate. Succinyl-CoA + Glycine <=> 5-Aminolevulinate + CoA + CO2 (R00830, EC 2.3.1.37). Catalysed by 5-aminolevulinate synthase: hemA (ACQ450_12935).
- N-Acetyl-L-glutamate <=> N-Acetyl-L-glutamate 5-phosphate. ATP + N-Acetyl-L-glutamate <=> ADP + N-Acetyl-L-glutamate 5-phosphate (R02649, EC 2.7.2.8). Catalysed by acetylglutamate kinase: argB (ACQ450_08335).
- Anthraniloyl-CoA <=> 2-Methylquinolin-4-ol. Anthraniloyl-CoA + 2 Malonyl-CoA <=> 2-Methylquinolin-4-ol + 3 CO2 + 3 CoA (R12049, EC 2.3.1.-). Catalysed by acyl carrier protein: ACQ450_00680.
- Pantetheine 4'-phosphate <=> Dephospho-CoA. ATP + Pantetheine 4'-phosphate <=> Diphosphate + Dephospho-CoA (R03035, EC 2.7.7.3). Catalysed by pantetheine-phosphate adenylyltransferase: coaD (ACQ450_06885).
- 7-Carboxy-7-carbaguanine <=> 7-Cyano-7-carbaguanine. 2 ATP + Ammonia + 7-Carboxy-7-carbaguanine <=> 2 AMP + 2 Diphosphate + 7-Cyano-7-carbaguanine (R09978, EC 6.3.4.20). Catalysed by 7-cyano-7-deazaguanine synthase: queC (ACQ450_14245).
- 7-Cyano-7-carbaguanine <=> 7-Aminomethyl-7-carbaguanine. 7-Aminomethyl-7-carbaguanine + 2 NADP+ <=> 7-Cyano-7-carbaguanine + 2 NADPH + 2 H+ (R07605, EC 1.7.1.13). Catalysed by 7-cyano-7-deazaguanine reductase: queF (ACQ450_08615).
- 2-Dehydro-3-deoxy-D-arabino-heptonate 7-phosphate <=> 3-Dehydroquinate. 2-Dehydro-3-deoxy-D-arabino-heptonate 7-phosphate <=> 3-Dehydroquinate + Orthophosphate (R03083, EC 4.2.3.4). Catalysed by 3-dehydroquinate synthase: aroB (ACQ450_05905).
- Acetate <=> Acetyl-CoA. ATP + Acetate + CoA <=> AMP + Diphosphate + Acetyl-CoA (R00235, EC 6.2.1.1). Catalysed by acetyl-CoA synthetase: acs (ACQ450_12705).
- O-Phospho-4-hydroxy-L-threonine <=> 2-Amino-3-oxo-4-phosphonooxybutyrate. O-Phospho-4-hydroxy-L-threonine + NAD+ <=> 2-Amino-3-oxo-4-phosphonooxybutyrate + NADH + H+ (R05681, EC 1.1.1.262). Catalysed by 4-hydroxythreonine-4-phosphate dehydrogenase: pdxA (ACQ450_03300).
- 2-Amino-3-oxo-4-phosphonooxybutyrate <=> 3-Amino-2-oxopropyl phosphate. 2-Amino-3-oxo-4-phosphonooxybutyrate <=> 3-Amino-2-oxopropyl phosphate + CO2 (R07406, EC 1.1.1.262). Catalysed by 4-hydroxythreonine-4-phosphate dehydrogenase: pdxA.
- L-Glutamine <=> Carbamoyl phosphate. 2 ATP + L-Glutamine + HCO3- + H2O <=> 2 ADP + Orthophosphate + L-Glutamate + Carbamoyl phosphate (R00575, EC 6.3.5.5). Catalysed by carbamoyl-phosphate synthase large subunit: carB (ACQ450_02880).
- Orotate + 5-Phospho-alpha-D-ribose 1-diphosphate <=> Orotidine 5'-phosphate. Orotidine 5'-phosphate + Diphosphate <=> Orotate + 5-Phospho-alpha-D-ribose 1-diphosphate (R01870, EC 2.4.2.10). Catalysed by orotate phosphoribosyltransferase: pyrE (ACQ450_08925).
- Urocanate <=> 4-Imidazolone-5-propanoate. 4-Imidazolone-5-propanoate <=> Urocanate + H2O (R02914, EC 4.2.1.49). Catalysed by urocanate hydratase: hutU (ACQ450_14755).
- Dethiobiotin <=> Biotin. Dethiobiotin + Sulfur donor + 2 S-Adenosyl-L-methionine + 2 e- + 2 H+ <=> Biotin + 2 L-Methionine + 2 5'-Deoxyadenosine (R01078, EC 2.8.1.6). Catalysed by biotin synthase: bioB (ACQ450_03990).
- dTDP <=> dTTP. ATP + dTDP <=> ADP + dTTP (R02093, EC 2.7.4.6). Catalysed by nucleoside-diphosphate kinase: ndk.
- alpha-D-Glucosamine 1-phosphate <=> N-Acetyl-alpha-D-glucosamine 1-phosphate. Acetyl-CoA + alpha-D-Glucosamine 1-phosphate <=> CoA + N-Acetyl-alpha-D-glucosamine 1-phosphate (R05332, EC 2.3.1.157). Catalysed by bifunctional UDP-N-acetylglucosamine pyrophosphorylase / glucosamine-1-phosphate N-acetyltransferase: glmU (ACQ450_15565).
- N-Acetyl-alpha-D-glucosamine 1-phosphate <=> UDP-N-acetyl-alpha-D-glucosamine. UTP + N-Acetyl-alpha-D-glucosamine 1-phosphate <=> Diphosphate + UDP-N-acetyl-alpha-D-glucosamine (R00416, EC 2.7.7.23). Catalysed by bifunctional UDP-N-acetylglucosamine pyrophosphorylase / glucosamine-1-phosphate N-acetyltransferase: glmU.
- UDP-N-acetyl-alpha-D-glucosamine <=> UDP-N-acetyl-3-(1-carboxyvinyl)-D-glucosamine. Phosphoenolpyruvate + UDP-N-acetyl-alpha-D-glucosamine <=> UDP-N-acetyl-3-(1-carboxyvinyl)-D-glucosamine + Orthophosphate (R00660, EC 2.5.1.7). Catalysed by UDP-N-acetylglucosamine 1-carboxyvinyltransferase: murA (ACQ450_08690).
- Ammonia <=> L-Glutamine. ATP + L-Glutamate + Ammonia <=> ADP + Orthophosphate + L-Glutamine (R00253, EC 6.3.1.2). Catalysed by glutamine synthetase: glnA (ACQ450_14685).
- L-Tyrosine <=> 3-(4-Hydroxyphenyl)pyruvate. L-Tyrosine + 2-Oxoglutarate <=> 3-(4-Hydroxyphenyl)pyruvate + L-Glutamate (R00734, EC 2.6.1.9). Catalysed by histidinol-phosphate aminotransferase: hisC.
- Iminoaspartate <=> Quinolinate. Quinolinate + 2 H2O + Orthophosphate <=> Iminoaspartate + Glycerone phosphate (R04292, EC 2.5.1.72). Catalysed by quinolinate synthase: nadA (ACQ450_06130).
- L-Glutamate + L-Cysteine <=> gamma-L-Glutamyl-L-cysteine. ATP + L-Glutamate + L-Cysteine <=> ADP + Orthophosphate + gamma-L-Glutamyl-L-cysteine (R00894, EC 6.3.2.2). Catalysed by glutamate---cysteine ligase: ACQ450_08040.
- UDP <=> UTP. ATP + UDP <=> ADP + UTP (R00156, EC 2.7.4.6). Catalysed by nucleoside-diphosphate kinase: ndk.
- CTP <=> CDP. ATP + CDP <=> ADP + CTP (R00570, EC 2.7.4.6). Catalysed by nucleoside-diphosphate kinase: ndk.
- Sulfate <=> Adenylyl sulfate. ATP + Sulfate <=> Diphosphate + Adenylyl sulfate (R00529, EC 2.7.7.4). Catalysed by sulfate adenylyltransferase subunit 2: cysD (ACQ450_15615).
- UDP-alpha-D-galactose <=> UDP-glucose. UDP-glucose <=> UDP-alpha-D-galactose (R00291, EC 5.1.3.2). Catalysed by UDP-glucose 4-epimerase: galE (ACQ450_12755).
- Phenylpyruvate <=> L-Phenylalanine. L-Phenylalanine + 2-Oxoglutarate <=> Phenylpyruvate + L-Glutamate (R00694, EC 2.6.1.9). Catalysed by histidinol-phosphate aminotransferase: hisC.
- Ubiquinone + NADH + H+ => Ubiquinol + NAD+. Ubiquinone + NADH + H+ + 4 H+ <=> Ubiquinol + NAD+ + 4 H+ (R11945, EC 7.1.1.2). Catalysed by NADH-quinone oxidoreductase subunit A: ndhC (ACQ450_03070); NADH-quinone oxidoreductase subunit F: nuoF (ACQ450_03035); NADH-quinone oxidoreductase subunit H: nuoH (ACQ450_03020); NADH-quinone oxidoreductase subunit I: nuoI (ACQ450_03015); NADH-quinone oxidoreductase subunit K: nuoK (ACQ450_03005).
- 2-Oxoadipate <=> Glutaryl-CoA. 2-Oxoadipate + CoA + NAD+ <=> Glutaryl-CoA + CO2 + NADH + H+ (R01933, EC 1.2.1.-). Catalysed by dihydrolipoyl dehydrogenase: lpdA.
- Malonyl-[acyl-carrier protein] + Hexadecanoyl-[acp] <=> 3-Oxostearoyl-[acp]. Hexadecanoyl-[acp] + Malonyl-[acyl-carrier protein] <=> 3-Oxostearoyl-[acp] + Acyl-carrier protein + CO2 (R07762, EC 2.3.1.179). Catalysed by 3-oxoacyl-[acyl-carrier-protein] synthase II: fabF.
- (2E)-Octadecenoyl-[acp] <=> Octadecanoyl-[acyl-carrier protein]. (2E)-Octadecenoyl-[acp] + NADH + H+ <=> Octadecanoyl-[acyl-carrier protein] + NAD+ (R07765, EC 1.3.1.9). Catalysed by enoyl-[acyl-carrier protein] reductase I: fabI.
- Pantetheine 4'-phosphate <=> Dephospho-CoA. Dephospho-CoA + H2O <=> Pantetheine 4'-phosphate + AMP (R03036, EC 3.6.1.9). Catalysed by nucleoside triphosphate diphosphatase: mazG (ACQ450_02415).
- L-Glutamate <=> L-Glutamine. L-Glutamine + H2O <=> L-Glutamate + Ammonia (R00256, EC 6.3.5.5). Catalysed by carbamoyl-phosphate synthase large subunit: carB.
- 2-Oxoglutarate <=> L-Glutamate. 2 L-Glutamate + NADP+ <=> L-Glutamine + 2-Oxoglutarate + NADPH + H+ (R00114, EC 1.4.1.13). Catalysed by glutamate synthase (NADPH) large chain: gltB.
- Acetate <=> Acetyl adenylate. ATP + Acetate <=> Diphosphate + Acetyl adenylate (R00316, EC 6.2.1.1). Catalysed by acetyl-CoA synthetase: acs.
- Acetyl adenylate <=> Acetyl-CoA. Acetyl adenylate + CoA <=> AMP + Acetyl-CoA (R00236, EC 6.2.1.1). Catalysed by acetyl-CoA synthetase: acs.
- Pyruvate <=> Acetyl-CoA. Pyruvate + CoA + NAD+ <=> Acetyl-CoA + CO2 + NADH + H+ (R00209, EC 1.2.1.104). Catalysed by dihydrolipoyl dehydrogenase: lpdA.
- Pyruvate <=> L-Cysteine. L-Cysteine + H2O <=> Hydrogen sulfide + Pyruvate + Ammonia (R00782, EC 4.4.1.13). Catalysed by cysteine-S-conjugate beta-lyase: metC.
- L-Cystine <=> Thiocysteine. L-Cystine + H2O <=> Pyruvate + Ammonia + Thiocysteine (R02408, EC 4.4.1.13). Catalysed by cysteine-S-conjugate beta-lyase: metC.
- Phosphoenolpyruvate <=> Pyruvate. Nucleoside triphosphate + Pyruvate <=> NDP + Phosphoenolpyruvate (R02320, EC 2.7.1.40). Catalysed by pyruvate kinase: pyk.
- 2-Oxoglutarate <=> Succinyl-CoA. 2-Oxoglutarate + CoA + NAD+ <=> Succinyl-CoA + CO2 + NADH + H+ (R08549, EC 1.2.1.105). Catalysed by dihydrolipoyl dehydrogenase: lpdA.
- (S)-3-Hydroxyisobutyrate <=> (S)-Methylmalonate semialdehyde. (S)-3-Hydroxyisobutyrate + NAD+ <=> (S)-Methylmalonate semialdehyde + NADH + H+ (R05066, EC 1.1.1.31). Catalysed by 3-hydroxyisobutyrate dehydrogenase: mmsB (ACQ450_06690).
- Itaconate <=> Itaconyl-CoA. ATP + Itaconate + CoA <=> ADP + Orthophosphate + Itaconyl-CoA (R02404, EC 6.2.1.5). Catalysed by succinyl-CoA synthetase alpha subunit: sucD; succinyl-CoA synthetase beta subunit: sucC.
- GTP <=> GMP. GTP + H2O <=> GMP + Diphosphate (R00426, EC 3.6.1.9). Catalysed by nucleoside triphosphate diphosphatase: mazG.
- GDP <=> GTP. GTP + Pyruvate <=> GDP + Phosphoenolpyruvate (R00430, EC 2.7.1.40). Catalysed by pyruvate kinase: pyk.
- ATP <=> AMP. ATP + H2O <=> AMP + Diphosphate (R00087, EC 3.6.1.9). Catalysed by nucleoside triphosphate diphosphatase: mazG.
- dATP <=> dADP. dATP + Pyruvate <=> dADP + Phosphoenolpyruvate (R01138, EC 2.7.1.40). Catalysed by pyruvate kinase: pyk.
- 3-Methyl-2-oxobutanoic acid <=> [Dihydrolipoyllysine-residue (2-methylpropanoyl)transferase] S-(2-methylpropanoyl)dihydrolipoyllysine. 3-Methyl-2-oxobutanoic acid + Enzyme N6-(lipoyl)lysine <=> [Dihydrolipoyllysine-residue (2-methylpropanoyl)transferase] S-(2-methylpropanoyl)dihydrolipoyllysine + CO2 (R01701, EC 1.2.4.4). Catalysed by 2-oxoisovalerate dehydrogenase E1 component subunit alpha: ACQ450_09255.
- 2-Oxobutanoate <=> 2-(alpha-Hydroxypropyl)thiamine diphosphate. 2-Oxobutanoate + Thiamin diphosphate <=> 2-(alpha-Hydroxypropyl)thiamine diphosphate + CO2 (R10996, EC 1.2.4.4). Catalysed by 2-oxoisovalerate dehydrogenase E1 component subunit alpha: ACQ450_09255.
- 2-(alpha-Hydroxypropyl)thiamine diphosphate <=> Enzyme N6-(S-propyldihydrolipoyl)lysine. 2-(alpha-Hydroxypropyl)thiamine diphosphate + Enzyme N6-(lipoyl)lysine <=> Enzyme N6-(S-propyldihydrolipoyl)lysine + Thiamin diphosphate (R10997, EC 1.2.4.4). Catalysed by 2-oxoisovalerate dehydrogenase E1 component subunit alpha: ACQ450_09255.
- (S)-3-Methyl-2-oxopentanoic acid <=> [Dihydrolipoyllysine-residue (2-methylpropanoyl)transferase] S-(2-methylbutanoyl)dihydrolipoyllysine. (S)-3-Methyl-2-oxopentanoic acid + Enzyme N6-(lipoyl)lysine <=> [Dihydrolipoyllysine-residue (2-methylpropanoyl)transferase] S-(2-methylbutanoyl)dihydrolipoyllysine + CO2 (R04225, EC 1.2.4.4). Catalysed by 2-oxoisovalerate dehydrogenase E1 component subunit alpha: ACQ450_09255.
- CTP <=> CMP. CTP + H2O <=> CMP + Diphosphate (R00515, EC 3.6.1.9). Catalysed by nucleoside triphosphate diphosphatase: mazG.
- dCTP <=> dUTP. dCTP + H2O <=> dUTP + Ammonia (R02325, EC 3.5.4.13). Catalysed by dCTP deaminase: dcd (ACQ450_01595).
- UMP <=> UTP. UTP + H2O <=> UMP + Diphosphate (R00662, EC 3.6.1.9). Catalysed by nucleoside triphosphate diphosphatase: mazG.
- UDP-glucose <=> D-Glucose 1-phosphate. UDP-glucose + H2O <=> UMP + D-Glucose 1-phosphate (R00287, EC 3.6.1.9). Catalysed by nucleoside triphosphate diphosphatase: mazG.
- Nicotinate D-ribonucleotide <=> Deamino-NAD+. Deamino-NAD+ + H2O <=> AMP + Nicotinate D-ribonucleotide (R03004, EC 3.6.1.9). Catalysed by nucleoside triphosphate diphosphatase: mazG.
- dGDP <=> dGTP. dGTP + Pyruvate <=> dGDP + Phosphoenolpyruvate (R01858, EC 2.7.1.40). Catalysed by pyruvate kinase: pyk.
- Links Enzyme N6-(lipoyl)lysine + 4-Methyl-2-oxopentanoate and [Dihydrolipoyllysine-residue (2-methylpropanoyl)transferase] S-(3-methylbutanoyl)dihydrolipoyllysine. 4-Methyl-2-oxopentanoate + Enzyme N6-(lipoyl)lysine <=> [Dihydrolipoyllysine-residue (2-methylpropanoyl)transferase] S-(3-methylbutanoyl)dihydrolipoyllysine + CO2 (R01702, EC 1.2.4.4). Catalysed by 2-oxoisovalerate dehydrogenase E1 component subunit alpha: ACQ450_09255.
- dTTP <=> dTMP. dTTP + H2O <=> dTMP + Diphosphate (R11323, EC 3.6.1.9). Catalysed by nucleoside triphosphate diphosphatase: mazG.
- Propanoate <=> Propanoyl-CoA. ATP + Propanoate + CoA <=> AMP + Diphosphate + Propanoyl-CoA (R00925, EC 6.2.1.1). Catalysed by acetyl-CoA synthetase: acs.
- Glutathione disulfide <=> Glutathione. 2 Glutathione + NADP+ <=> Glutathione disulfide + NADPH + H+ (R00115, EC 1.8.1.7). Catalysed by glutathione reductase (NADPH): gorA (ACQ450_10630).
- ITP <=> IMP. ITP + H2O <=> IMP + Diphosphate (R00720, EC 3.6.1.66, 3.6.1.8). Catalysed by nucleoside triphosphate diphosphatase: mazG.
- ITP <=> IDP. ATP + IDP <=> ADP + ITP (R00722, EC 2.7.4.6). Catalysed by nucleoside-diphosphate kinase: ndk.
- Acyl-[acyl-carrier protein] <=> trans-2,3-Dehydroacyl-[acyl-carrier protein]. Acyl-[acyl-carrier protein] + NADP+ <=> trans-2,3-Dehydroacyl-[acyl-carrier protein] + NADPH + H+ (R01404, EC 1.3.1.10). Catalysed by enoyl-[acyl-carrier protein] reductase I: fabI.
- O-Acetyl-L-homoserine <=> L-Homoserine. Acetyl-CoA + L-Homoserine <=> CoA + O-Acetyl-L-homoserine (R01776, EC 2.3.1.31). Catalysed by homoserine O-acetyltransferase/O-succinyltransferase: metX.
- Nicotinamide D-ribonucleotide <=> NAD+. NAD+ + H2O <=> AMP + Nicotinamide D-ribonucleotide (R00103, EC 3.6.1.9). Catalysed by nucleoside triphosphate diphosphatase: mazG.
- Carbamate <=> Carbamoyl phosphate. ATP + Carbamate <=> ADP + Carbamoyl phosphate (R01395, EC 6.3.5.5). Catalysed by carbamoyl-phosphate synthase large subunit: carB.
- Glutaminyl-tRNA <=> L-Glutamyl-tRNA(Gln). Glutaminyl-tRNA + L-Glutamate + Orthophosphate + ADP <=> L-Glutamyl-tRNA(Gln) + L-Glutamine + ATP + H2O (R03905, EC 6.3.5.7). Catalysed by aspartyl-tRNA(Asn)/glutamyl-tRNA(Gln) amidotransferase subunit B: gatB (ACQ450_05600).
- L-Selenocystathionine <=> Selenohomocysteine. L-Selenocystathionine + H2O <=> Selenohomocysteine + Ammonia + Pyruvate (R04941, EC 4.4.1.13). Catalysed by cysteine-S-conjugate beta-lyase: metC.
- (S)-2-Aminobutanoate <=> gamma-L-Glutamyl-L-2-aminobutyrate. ATP + L-Glutamate + (S)-2-Aminobutanoate <=> ADP + Orthophosphate + gamma-L-Glutamyl-L-2-aminobutyrate (R10993, EC 6.3.2.2). Catalysed by glutamate---cysteine ligase: ACQ450_08040.
- Acyl-[acyl-carrier protein] + Malonyl-[acyl-carrier protein] <=> 3-Oxoacyl-[acyl-carrier protein] + CO2 + Acyl-carrier protein (R02768, EC 2.3.1.179). Catalysed by 3-oxoacyl-[acyl-carrier-protein] synthase II: fabF.

Other genes on the map:
- atpA (ACQ450_07705): F-type H+/Na+-transporting ATPase subunit alpha [K02111; EC 7.1.2.2, 7.2.2.1]
- atpD (ACQ450_07725): F-type H+/Na+-transporting ATPase subunit beta [K02112; EC 7.1.2.2, 7.2.2.1]
- ctaD (ACQ450_08935): cytochrome c oxidase subunit I [K02274; EC 7.1.1.9]

Name of this pathway: Metabolic pathways - Sphingosinithalassobacter sp. LHW66-3
KEGG pathway splw01100
Class: Pathway map

Modules complete in this genome:
- Adenine ribonucleotide biosynthesis, IMP => ADP,ATP (M00049)
- Assimilatory nitrate reduction, nitrate => ammonia (M00531)
